# Biosynthesis of secondary metabolites - Aliarcobacter butzleri ED-1 (part 2 of 2)
KEGG pathway abt01110
Organism: Aliarcobacter butzleri ED-1 (Prokaryotes > Bacteria > Campylobacterota > Aliarcobacter)
The steps and any description are KEGG's general ones. This genome's genes are matched to them by orthology.

Further reactions:
L-Arogenate <=> L-Phenylalanine. L-Arogenate <=> L-Phenylalanine + H2O + CO2 (R00691, EC 4.2.1.51). Catalysed by chorismate mutase / prephenate dehydratase: ABED_1932.
trans,trans-Farnesyl diphosphate <=> di-trans,poly-cis-Undecaprenyl diphosphate. trans,trans-Farnesyl diphosphate + 8 Isopentenyl diphosphate <=> di-trans,poly-cis-Undecaprenyl diphosphate + 8 Diphosphate (R06447, EC 2.5.1.31). Catalysed by undecaprenyl diphosphate synthase: ABED_1997.
trans,trans-Farnesyl diphosphate <=> all-trans-Octaprenyl diphosphate. trans,trans-Farnesyl diphosphate + 5 Isopentenyl diphosphate <=> all-trans-Octaprenyl diphosphate + 5 Diphosphate (R09248, EC 2.5.1.90). Catalysed by octaprenyl-diphosphate synthase: ABED_0361.
Acyl-carrier protein + Malonyl-CoA <=> Malonyl-[acyl-carrier protein]. Malonyl-CoA + Acyl-carrier protein <=> CoA + Malonyl-[acyl-carrier protein] (R01626, EC 2.3.1.39). Catalysed by [acyl-carrier-protein] S-malonyltransferase: ABED_1471.
Acetyl-CoA <=> Malonyl-CoA. ATP + Acetyl-CoA + HCO3- <=> ADP + Orthophosphate + Malonyl-CoA (R00742, EC 6.4.1.2). Catalysed by acetyl-CoA carboxylase, biotin carboxylase subunit: ABED_0041; acetyl-CoA carboxylase carboxyl transferase subunit alpha: ABED_1862; acetyl-CoA carboxylase carboxyl transferase subunit beta: ABED_0421; acetyl-CoA carboxylase biotin carboxyl carrier protein: ABED_0040.
Acetate <=> Acetyl-CoA. ATP + Acetate + CoA <=> AMP + Diphosphate + Acetyl-CoA (R00235, EC 6.2.1.1). Catalysed by acetyl-CoA synthetase: ABED_1734.
Acetaldehyde <=> Acetate. Acetaldehyde + NADP+ + H2O <=> Acetate + NADPH + H+ (R00711, EC 1.2.1.-). Catalysed by aldehyde dehydrogenase: ABED_0353.
Malonyl-CoA <=> Dodecanoyl-[acyl-carrier protein]. Malonyl-CoA + Acetyl-CoA <=> Dodecanoyl-[acyl-carrier protein] (R11671). Catalysed by 3-oxoacyl-[acyl-carrier protein] reductase: ABED_1865; enoyl-[acyl-carrier protein] reductase I: ABED_1930; [acyl-carrier-protein] S-malonyltransferase: ABED_1471.
L-Aspartate <=> Oxaloacetate. L-Aspartate + 2-Oxoglutarate <=> Oxaloacetate + L-Glutamate (R00355, EC 2.6.1.1). Catalysed by aspartate aminotransferase: ABED_0873.
Oxaloacetate <=> Phosphoenolpyruvate. ATP + Oxaloacetate <=> ADP + Phosphoenolpyruvate + CO2 (R00341, EC 4.1.1.49). Catalysed by phosphoenolpyruvate carboxykinase (ATP): ABED_1148.
Pyruvate <=> Phosphoenolpyruvate. ATP + Pyruvate <=> ADP + Phosphoenolpyruvate (R00200, EC 2.7.1.40). Catalysed by pyruvate kinase: ABED_0241.
Pyruvate <=> Acetyl-CoA. Pyruvate + CoA + NAD+ <=> Acetyl-CoA + CO2 + NADH + H+ (R00209, EC 1.2.1.104). Catalysed by pyruvate dehydrogenase E1 component: ABED_1373; dihydrolipoyl dehydrogenase: ABED_1375; pyruvate dehydrogenase E2 component (dihydrolipoyllysine-residue acetyltransferase): ABED_1374.
Pyruvate <=> Acetyl-CoA. 2 Reduced ferredoxin + Acetyl-CoA + CO2 + 2 H+ <=> 2 Oxidized ferredoxin + Pyruvate + CoA (R01196, EC 1.2.7.11). Catalysed by 2-oxoglutarate/2-oxoacid ferredoxin oxidoreductase subunit alpha: ABED_0778; 2-oxoglutarate/2-oxoacid ferredoxin oxidoreductase subunit beta: ABED_0779.
4-Coumarate <=> 4-Hydroxystyrene. 4-Coumarate <=> 4-Hydroxystyrene + CO2 (R02952, EC 4.1.1.102). Catalysed by flavin prenyltransferase: ABED_0914.
Sinapyl alcohol <=> Syringyl lignin (R03919, EC 1.11.1.21). Catalysed by catalase-peroxidase: ABED_1439.
(S)-4-Hydroxymandelate <=> 4-Hydroxyphenylglyoxylate. (S)-4-Hydroxymandelate + Oxygen <=> 4-Hydroxyphenylglyoxylate + Hydrogen peroxide (R06633, EC 1.1.3.46). Catalysed by 4-hydroxymandelate oxidase: ABED_0676.
L-Tyrosine <=> 3-(4-Hydroxyphenyl)pyruvate. L-Tyrosine + 2-Oxoglutarate <=> 3-(4-Hydroxyphenyl)pyruvate + L-Glutamate (R00734, EC 2.6.1.1, 2.6.1.9). Catalysed by aspartate aminotransferase: ABED_0873; histidinol-phosphate aminotransferase: ABED_1933.
Coniferyl alcohol <=> Guaiacyl lignin (R02596, EC 1.11.1.21). Catalysed by catalase-peroxidase: ABED_1439.
4-Coumaryl alcohol <=> p-Hydroxyphenyl lignin (R04007, EC 1.11.1.21). Catalysed by catalase-peroxidase: ABED_1439.
Dimethylallyl diphosphate <=> tRNA containing 6-isopentenyladenosine. Dimethylallyl diphosphate + tRNA adenine <=> Diphosphate + tRNA containing 6-isopentenyladenosine (R01122, EC 2.5.1.75). Catalysed by tRNA dimethylallyltransferase: ABED_0143.
Dimethylallyl diphosphate <=> 1-Hydroxy-2-methyl-2-butenyl 4-diphosphate. Dimethylallyl diphosphate + 2 Oxidized ferredoxin + H2O <=> 1-Hydroxy-2-methyl-2-butenyl 4-diphosphate + 2 Reduced ferredoxin + 2 H+ (R08210, EC 1.17.7.4). Catalysed by 4-hydroxy-3-methylbut-2-en-1-yl diphosphate reductase: ABED_1857.
Chorismate <=> 3-[(1-Carboxyvinyl)oxy]benzoate. Chorismate <=> 3-[(1-Carboxyvinyl)oxy]benzoate + H2O (R10666, EC 4.2.1.151). Catalysed by chorismate dehydratase: ABED_1723.
3-[(1-Carboxyvinyl)oxy]benzoate <=> 6-Amino-6-deoxyfutalosine. S-Adenosyl-L-methionine + 3-[(1-Carboxyvinyl)oxy]benzoate + H2O <=> 6-Amino-6-deoxyfutalosine + L-Methionine + HCO3- (R10667, EC 2.5.1.120). Catalysed by aminodeoxyfutalosine synthase: ABED_0234.
6-Amino-6-deoxyfutalosine <=> Dehypoxanthine futalosine. 6-Amino-6-deoxyfutalosine + H2O <=> Dehypoxanthine futalosine + Adenine (R10668, EC 3.2.2.30). Catalysed by adenosylhomocysteine/aminodeoxyfutalosine nucleosidase: ABED_1470.
Dehypoxanthine futalosine <=> Cyclic dehypoxanthine futalosine. Dehypoxanthine futalosine + S-Adenosyl-L-methionine <=> Cyclic dehypoxanthine futalosine + 5'-Deoxyadenosine + L-Methionine (R08588, EC 1.21.98.1). Catalysed by cyclic dehypoxanthinyl futalosine synthase: ABED_1134.
Cyclic dehypoxanthine futalosine <=> 1,4-Dihydroxy-6-naphthoate. Cyclic dehypoxanthine futalosine <=> 1,4-Dihydroxy-6-naphthoate + Glycerone (R08589, EC 4.1.99.29). Catalysed by 5,8-dihydroxy-2-naphthoate synthase: ABED_2043.
6-Amino-6-deoxyfutalosine <=> Futalosine. 6-Amino-6-deoxyfutalosine + H2O <=> Futalosine + Ammonia (R10695, EC 3.5.4.40). Catalysed by aminodeoxyfutalosine deaminase: ABED_0465.
2-Oxoglutarate <=> Succinyl-CoA. 2 Reduced ferredoxin + Succinyl-CoA + CO2 + 2 H+ <=> 2 Oxidized ferredoxin + 2-Oxoglutarate + CoA (R01197, EC 1.2.7.11, 1.2.7.3). Catalysed by 2-oxoglutarate/2-oxoacid ferredoxin oxidoreductase subunit alpha: ABED_0778; 2-oxoglutarate/2-oxoacid ferredoxin oxidoreductase subunit beta: ABED_0779; 2-oxoglutarate ferredoxin oxidoreductase subunit delta: ABED_0777; 2-oxoglutarate ferredoxin oxidoreductase subunit gamma: ABED_0780.
2-Oxoglutarate <=> Succinyl-CoA. 2-Oxoglutarate + CoA + NAD+ <=> Succinyl-CoA + CO2 + NADH + H+ (R08549, EC 1.2.1.105). Catalysed by dihydrolipoyl dehydrogenase: ABED_1375.
L-Glutamate <=> 2-Oxoglutarate. 2 L-Glutamate + NADP+ <=> L-Glutamine + 2-Oxoglutarate + NADPH + H+ (R00114, EC 1.4.1.13). Catalysed by glutamate synthase (NADPH) large chain: ABED_1660; glutamate synthase (NADPH) small chain: ABED_1659.
L-Glutamate <=> L-Glutamyl 5-phosphate. ATP + L-Glutamate <=> ADP + L-Glutamyl 5-phosphate (R00239, EC 2.7.2.11). Catalysed by glutamate 5-kinase: ABED_1491.
L-Glutamate <=> N-Acetyl-L-glutamate. Acetyl-CoA + L-Glutamate <=> CoA + N-Acetyl-L-glutamate (R00259, EC 2.3.1.1). Catalysed by amino-acid N-acetyltransferase: ABED_0928; glutamate N-acetyltransferase / amino-acid N-acetyltransferase: ABED_1621.
N-Acetyl-L-glutamate <=> N-Acetyl-L-glutamate 5-phosphate. ATP + N-Acetyl-L-glutamate <=> ADP + N-Acetyl-L-glutamate 5-phosphate (R02649, EC 2.7.2.8). Catalysed by acetylglutamate kinase: ABED_1875.
Uroporphyrinogen I <=> Coproporphyrinogen I. Uroporphyrinogen I <=> Coproporphyrinogen I + 4 CO2 (R04972, EC 4.1.1.37). Catalysed by uroporphyrinogen decarboxylase: ABED_1616.
3-Phospho-D-glycerate <=> 3-Phospho-D-glyceroyl phosphate. ATP + 3-Phospho-D-glycerate <=> ADP + 3-Phospho-D-glyceroyl phosphate (R01512, EC 2.7.2.3). Catalysed by phosphoglycerate kinase: ABED_1928.
3-Phospho-D-glycerate <=> 3-Phosphonooxypyruvate. 3-Phospho-D-glycerate + NAD+ <=> 3-Phosphonooxypyruvate + NADH + H+ (R01513, EC 1.1.1.95). Catalysed by D-3-phosphoglycerate dehydrogenase / 2-oxoglutarate reductase: ABED_1855.
L-Serine <=> Pyruvate. L-Serine <=> Pyruvate + Ammonia (R00220, EC 4.3.1.19). Catalysed by threonine dehydratase: ABED_1836.
L-Serine <=> O-Phospho-L-serine. O-Phospho-L-serine + H2O <=> L-Serine + Orthophosphate (R00582, EC 3.1.3.3). Catalysed by phosphoserine phosphatase: ABED_0206.
L-Cystathionine <=> L-Homocysteine. L-Cystathionine + H2O <=> L-Homocysteine + Ammonia + Pyruvate (R01286, EC 4.4.1.13). Catalysed by cysteine-S-conjugate beta-lyase: ABED_1564; cysteine-S-conjugate beta-lyase: ABED_0299.
L-Homocysteine <=> L-Methionine. 5-Methyltetrahydrofolate + L-Homocysteine <=> Tetrahydrofolate + L-Methionine (R00946, EC 2.1.1.13). Catalysed by 5-methyltetrahydrofolate--homocysteine methyltransferase: ABED_0109.
2-(2'-Methylthio)ethylmalic acid <=> 3-(2'-Methylthio)ethylmalic acid (R08620, EC 4.2.1.170). Catalysed by 3-isopropylmalate/(R)-2-methylmalate dehydratase large subunit: ABED_0079.
2-Oxo-5-methylthiopentanoic acid <=> Homomethionine. 2-Oxo-5-methylthiopentanoic acid + L-Amino acid <=> Homomethionine + 2-Oxo acid (R08622, EC 2.6.1.-). Catalysed by branched-chain amino acid aminotransferase: ABED_0110.
L-Homocysteine <=> L-Methionine. 5-Methyltetrahydropteroyltri-L-glutamate + L-Homocysteine <=> Tetrahydropteroyltri-L-glutamate + L-Methionine (R04405, EC 2.1.1.14). Catalysed by 5-methyltetrahydropteroyltriglutamate--homocysteine methyltransferase: ABED_1835.
2-Phospho-D-glycerate <=> Phosphoenolpyruvate. 2-Phospho-D-glycerate <=> Phosphoenolpyruvate + H2O (R00658, EC 4.2.1.11). Catalysed by enolase 1/2/3: ABED_2050.
2-Phospho-D-glycerate <=> 3-Phospho-D-glycerate (R01518, EC 5.4.2.12). Catalysed by 2,3-bisphosphoglycerate-independent phosphoglycerate mutase: ABED_1716.
Ammonia <=> L-Glutamine. L-Glutamine + H2O <=> L-Glutamate + Ammonia (R00256, EC 3.5.1.2, 6.3.5.5). Catalysed by carbamoyl-phosphate synthase large subunit: ABED_1280; carbamoyl-phosphate synthase small subunit: ABED_0121; phosphoribosylformylglycinamidine synthase subunit PurQ / glutaminase: ABED_1918.
L-Proline <=> (S)-1-Pyrroline-5-carboxylate. L-Proline + NAD+ <=> (S)-1-Pyrroline-5-carboxylate + NADH + H+ (R01248, EC 1.5.1.2). Catalysed by pyrroline-5-carboxylate reductase: ABED_0545.
L-Proline <=> (S)-1-Pyrroline-5-carboxylate. L-Proline + NADP+ <=> (S)-1-Pyrroline-5-carboxylate + NADPH + H+ (R01251, EC 1.5.1.2). Catalysed by pyrroline-5-carboxylate reductase: ABED_0545.
CDP-diacylglycerol <=> Phosphatidylserine. CDP-diacylglycerol + L-Serine <=> CMP + Phosphatidylserine (R01800, EC 2.7.8.8). Catalysed by CDP-diacylglycerol---serine O-phosphatidyltransferase: ABED_1094.
Phosphatidylserine <=> Phosphatidylethanolamine. Phosphatidylserine <=> Phosphatidylethanolamine + CO2 (R02055, EC 4.1.1.65). Catalysed by phosphatidylserine decarboxylase: ABED_1987.
Phosphatidate <=> CDP-diacylglycerol. CTP + Phosphatidate <=> Diphosphate + CDP-diacylglycerol (R01799, EC 2.7.7.41). Catalysed by phosphatidate cytidylyltransferase: ABED_0151, ABED_0176.
Phosphatidate <=> 1-Acyl-sn-glycerol 3-phosphate. Phosphatidate + CoA <=> 1-Acyl-sn-glycerol 3-phosphate + Acyl-CoA (R02241, EC 2.3.1.51). Catalysed by 1-acyl-sn-glycerol-3-phosphate acyltransferase: ABED_1920.
1,2-Diacyl-sn-glycerol <=> Phosphatidate. ATP + 1,2-Diacyl-sn-glycerol <=> ADP + Phosphatidate (R02240, EC 2.7.1.107). Catalysed by diacylglycerol kinase (ATP): ABED_2143.
Phosphatidylcholine <=> (9Z,12Z,15Z)-Octadecatrienoic acid. Phosphatidylcholine + H2O <=> 1-Acyl-sn-glycero-3-phosphocholine + (9Z,12Z,15Z)-Octadecatrienoic acid (R07859, EC 3.1.1.4). Catalysed by phospholipase A1/A2: ABED_0784.
Phosphatidylcholine <=> (9Z,12Z,15Z)-Octadecatrienoic acid. Phosphatidylcholine + H2O <=> 2-Acyl-sn-glycero-3-phosphocholine + (9Z,12Z,15Z)-Octadecatrienoic acid (R07860, EC 3.1.1.32). Catalysed by phospholipase A1/A2: ABED_0784.
ADP <=> ATP. ATP + NDP <=> ADP + Nucleoside triphosphate (R00331, EC 2.7.4.6). Catalysed by nucleoside-diphosphate kinase: ABED_0274.
L-Glutamate 5-semialdehyde <=> L-Glutamyl 5-phosphate. L-Glutamate 5-semialdehyde + Orthophosphate + NADP+ <=> L-Glutamyl 5-phosphate + NADPH + H+ (R03313, EC 1.2.1.41). Catalysed by glutamate-5-semialdehyde dehydrogenase: ABED_1594.
N-Acetyl-L-glutamate 5-semialdehyde <=> N-Acetyl-L-glutamate 5-phosphate. N-Acetyl-L-glutamate 5-semialdehyde + Orthophosphate + NADP+ <=> N-Acetyl-L-glutamate 5-phosphate + NADPH + H+ (R03443, EC 1.2.1.38). Catalysed by N-acetyl-gamma-glutamyl-phosphate reductase: ABED_0932.
S-Adenosylmethioninamine + Putrescine <=> Spermidine. S-Adenosylmethioninamine + Putrescine <=> 5'-Methylthioadenosine + Spermidine (R01920, EC 2.5.1.16). Catalysed by spermidine synthase: ABED_0134.
sn-Glycerol 3-phosphate <=> Glycerone phosphate. sn-Glycerol 3-phosphate + NAD+ <=> Glycerone phosphate + NADH + H+ (R00842, EC 1.1.1.94). Catalysed by glycerol-3-phosphate dehydrogenase (NAD(P)+): ABED_0029.
sn-Glycerol 3-phosphate <=> Glycerone phosphate. sn-Glycerol 3-phosphate + NADP+ <=> Glycerone phosphate + NADPH + H+ (R00844, EC 1.1.1.94). Catalysed by glycerol-3-phosphate dehydrogenase (NAD(P)+): ABED_0029.
sn-Glycerol 3-phosphate <=> 1-Acyl-sn-glycerol 3-phosphate. Acyl phosphate + sn-Glycerol 3-phosphate <=> 1-Acyl-sn-glycerol 3-phosphate + Orthophosphate (R12241, EC 2.3.1.275). Catalysed by acyl phosphate:glycerol-3-phosphate acyltransferase: ABED_1841.
D-Ribulose 5-phosphate <=> D-Xylulose 5-phosphate (R01529, EC 5.1.3.1). Catalysed by ribulose-phosphate 3-epimerase: ABED_0783.
2-Polyprenyl-6-methoxy-1,4-benzoquinone <=> 2-Polyprenyl-3-methyl-6-methoxy-1,4-benzoquinone. 2-Polyprenyl-6-methoxy-1,4-benzoquinone + S-Adenosyl-L-methionine <=> 2-Polyprenyl-3-methyl-6-methoxy-1,4-benzoquinone + S-Adenosyl-L-homocysteine (R08774). Catalysed by demethylmenaquinone methyltransferase / 2-methoxy-6-polyprenyl-1,4-benzoquinol methylase: ABED_0399.
D-Fructose 1,6-bisphosphate <=> Glycerone phosphate + D-Glyceraldehyde 3-phosphate (R01068, EC 4.1.2.13). Catalysed by fructose-bisphosphate aldolase, class II: ABED_0352.
D-Glyceraldehyde 3-phosphate <=> Glycerone phosphate (R01015, EC 5.3.1.1). Catalysed by triosephosphate isomerase (TIM): ABED_1929.
D-Glyceraldehyde 3-phosphate <=> 3-Phospho-D-glyceroyl phosphate. D-Glyceraldehyde 3-phosphate + Orthophosphate + NAD+ <=> 3-Phospho-D-glyceroyl phosphate + NADH + H+ (R01061, EC 1.2.1.12). Catalysed by glyceraldehyde 3-phosphate dehydrogenase (phosphorylating): ABED_0132, ABED_1927.
D-Glyceraldehyde 3-phosphate + D-Fructose 6-phosphate <=> D-Erythrose 4-phosphate + D-Xylulose 5-phosphate. D-Fructose 6-phosphate + D-Glyceraldehyde 3-phosphate <=> D-Erythrose 4-phosphate + D-Xylulose 5-phosphate (R01067, EC 2.2.1.1). Catalysed by transketolase: ABED_0167.
D-Glyceraldehyde 3-phosphate + Sedoheptulose 7-phosphate <=> D-Xylulose 5-phosphate + D-Ribose 5-phosphate. Sedoheptulose 7-phosphate + D-Glyceraldehyde 3-phosphate <=> D-Ribose 5-phosphate + D-Xylulose 5-phosphate (R01641, EC 2.2.1.1). Catalysed by transketolase: ABED_0167.
D-Ribose 5-phosphate <=> 5-Phospho-alpha-D-ribose 1-diphosphate. ATP + D-Ribose 5-phosphate <=> AMP + 5-Phospho-alpha-D-ribose 1-diphosphate (R01049, EC 2.7.6.1). Catalysed by ribose-phosphate pyrophosphokinase: ABED_0458.
D-Ribose 5-phosphate <=> D-Ribulose 5-phosphate (R01056, EC 5.3.1.6). Catalysed by ribose 5-phosphate isomerase B: ABED_0592.
D-Glyceraldehyde 3-phosphate + Sedoheptulose 7-phosphate <=> D-Erythrose 4-phosphate + D-Fructose 6-phosphate. Sedoheptulose 7-phosphate + D-Glyceraldehyde 3-phosphate <=> D-Erythrose 4-phosphate + D-Fructose 6-phosphate (R08575, EC 2.2.1.2). Catalysed by transaldolase: ABED_0207.
D-Fructose 6-phosphate <=> D-Fructose 1,6-bisphosphate. D-Fructose 1,6-bisphosphate + H2O <=> D-Fructose 6-phosphate + Orthophosphate (R00762, EC 3.1.3.11). Catalysed by fructose-1,6-bisphosphatase I: ABED_1141.
L-2-Aminoadipate <=> 2-Oxoadipate. L-2-Aminoadipate + 2-Oxoglutarate <=> 2-Oxoadipate + L-Glutamate (R01939, EC 2.6.1.39). Catalysed by 2-aminoadipate transaminase: ABED_1829.
2-Oxoadipate <=> Glutaryl-CoA. 2-Oxoadipate + CoA + NAD+ <=> Glutaryl-CoA + CO2 + NADH + H+ (R01933, EC 1.2.1.-). Catalysed by dihydrolipoyl dehydrogenase: ABED_1375.
Indole <=> L-Tryptophan. L-Serine + Indole <=> L-Tryptophan + H2O (R00674, EC 4.2.1.20). Catalysed by tryptophan synthase alpha chain: ABED_1610; tryptophan synthase beta chain: ABED_0650, ABED_1209.
L-Arginine <=> Agmatine. L-Arginine <=> Agmatine + CO2 (R00566, EC 4.1.1.19). Catalysed by arginine decarboxylase: ABED_0910.
Agmatine <=> Putrescine. Agmatine + H2O <=> Putrescine + Urea (R01157, EC 3.5.3.11). Catalysed by agmatinase: ABED_1460.
Agmatine <=> N1-[(S)-3-amino-3-carboxypropyl]agmatine. N1-[(S)-3-amino-3-carboxypropyl]agmatine + NADP+ + H2O <=> Agmatine + L-Aspartate 4-semialdehyde + NADPH + H+ (R13291, EC 1.5.1.55). Catalysed by carboxyaminopropylagmatine dehydrogenase: ABED_1560.
N1-[(S)-3-amino-3-carboxypropyl]agmatine <=> N1-(3-Aminopropyl)agmatine. N1-[(S)-3-amino-3-carboxypropyl]agmatine <=> N1-(3-Aminopropyl)agmatine + CO2 (R13284, EC 4.1.1.127). Catalysed by carboxyaminopropylagmatine decarboxylase: ABED_1559.
Prephenate <=> 3-(4-Hydroxyphenyl)pyruvate. Prephenate + NAD+ <=> 3-(4-Hydroxyphenyl)pyruvate + CO2 + NADH + H+ (R01728, EC 1.3.1.12). Catalysed by prephenate dehydrogenase: ABED_1132.
Isocitrate <=> Oxalosuccinate. Isocitrate + NADP+ <=> Oxalosuccinate + NADPH + H+ (R01899, EC 1.1.1.42). Catalysed by isocitrate dehydrogenase: ABED_1227.
Oxalosuccinate <=> 2-Oxoglutarate. Oxalosuccinate <=> 2-Oxoglutarate + CO2 (R00268, EC 1.1.1.42). Catalysed by isocitrate dehydrogenase: ABED_1227.
(S)-Malate <=> Oxaloacetate. (S)-Malate + Quinone <=> Oxaloacetate + Hydroquinone (R00361, EC 1.1.5.4). Catalysed by malate dehydrogenase (quinone): ABED_0485.
(S)-Malate <=> Fumarate. (S)-Malate <=> Fumarate + H2O (R01082, EC 4.2.1.2). Catalysed by fumarate hydratase, class I: ABED_1737; fumarate hydratase, class II: ABED_0670.
D-Glucose 1-phosphate <=> alpha-D-Glucose 6-phosphate (R00959, EC 5.4.2.2). Catalysed by phosphomannomutase / phosphoglucomutase: ABED_0768, ABED_1601.
alpha-D-Glucose 6-phosphate <=> beta-D-Glucose 6-phosphate (R02739, EC 5.3.1.9). Catalysed by glucose-6-phosphate isomerase: ABED_0766.
alpha-D-Glucose 6-phosphate <=> beta-D-Fructose 6-phosphate (R02740, EC 5.3.1.9). Catalysed by glucose-6-phosphate isomerase: ABED_0766.
alpha-D-Glucose 6-phosphate <=> D-Fructose 6-phosphate (R13199, EC 5.3.1.9). Catalysed by glucose-6-phosphate isomerase: ABED_0766.
D-Glucose 1-phosphate <=> D-Glucose 6-phosphate (R08639, EC 5.4.2.2). Catalysed by phosphomannomutase / phosphoglucomutase: ABED_0768, ABED_1601.
D-Glucose 6-phosphate <=> D-Fructose 6-phosphate (R00771, EC 5.3.1.9). Catalysed by glucose-6-phosphate isomerase: ABED_0766.
1D-myo-Inositol 3-phosphate <=> myo-Inositol. 1D-myo-Inositol 3-phosphate + H2O <=> myo-Inositol + Orthophosphate (R01187, EC 3.1.3.25). Catalysed by myo-inositol-1(or 4)-monophosphatase: ABED_0418, ABED_1658.
L-Homoserine <=> O-Succinyl-L-homoserine. Succinyl-CoA + L-Homoserine <=> CoA + O-Succinyl-L-homoserine (R01777, EC 2.3.1.46). Catalysed by homoserine O-acetyltransferase/O-succinyltransferase: ABED_1284.
O-Succinyl-L-homoserine <=> Succinate + L-Cystathionine. O-Succinyl-L-homoserine + L-Cysteine <=> L-Cystathionine + Succinate (R03260, EC 2.5.1.48). Catalysed by cystathionine gamma-synthase: ABED_1565.
Succinate <=> Fumarate. Quinone + Succinate <=> Hydroquinone + Fumarate (R02164, EC 1.3.5.1). Catalysed by succinate dehydrogenase flavoprotein subunit: ABED_0283; succinate dehydrogenase iron-sulfur subunit: ABED_0282; succinate dehydrogenase subunit C: ABED_0284.
L-Threonine <=> 2-Oxobutanoate. L-Threonine <=> 2-Oxobutanoate + Ammonia (R00996, EC 4.3.1.19). Catalysed by threonine dehydratase: ABED_1836.
Fe-coproporphyrin III <=> Coproporphyrin III. Fe-coproporphyrin III + 2 H+ <=> Coproporphyrin III + Fe2+ (R11329, EC 4.99.1.9). Catalysed by protoporphyrin/coproporphyrin ferrochelatase: ABED_0524.
Aminofructose 6-phosphate <=> Iminoerythrose 4-phosphate. Aminofructose 6-phosphate + D-Ribose 5-phosphate <=> Iminoerythrose 4-phosphate + Sedoheptulose 7-phosphate (R06590, EC 2.2.1.1). Catalysed by transketolase: ABED_0167.
AMP <=> ADP. ATP + AMP <=> 2 ADP (R00127, EC 2.7.4.3). Catalysed by adenylate kinase: ABED_0726, ABED_0727.
IMP <=> 1-(5'-Phosphoribosyl)-5-formamido-4-imidazolecarboxamide. IMP + H2O <=> 1-(5'-Phosphoribosyl)-5-formamido-4-imidazolecarboxamide (R01127, EC 3.5.4.10). Catalysed by phosphoribosylaminoimidazolecarboxamide formyltransferase / IMP cyclohydrolase: ABED_1521.
IMP <=> Xanthosine 5'-phosphate. IMP + NAD+ + H2O <=> Xanthosine 5'-phosphate + NADH + H+ (R01130, EC 1.1.1.205). Catalysed by IMP dehydrogenase: ABED_0969.
Xanthosine 5'-phosphate <=> Xanthine. Xanthosine 5'-phosphate + Diphosphate <=> Xanthine + 5-Phospho-alpha-D-ribose 1-diphosphate (R02142, EC 2.4.2.22). Catalysed by xanthine phosphoribosyltransferase: ABED_0790.
Xanthosine 5'-phosphate <=> Xanthosine. Xanthosine 5'-phosphate + H2O <=> Xanthosine + Orthophosphate (R02719, EC 3.1.3.5). Catalysed by 5'/3'-nucleotidase: ABED_2074.
Xanthosine <=> Xanthine. Xanthosine + Orthophosphate <=> Xanthine + alpha-D-Ribose 1-phosphate (R02297, EC 2.4.2.1). Catalysed by purine/pyrimidine-nucleoside phosphorylase: ABED_0686, ABED_0953.
L-Asparagine <=> L-Aspartate. L-Asparagine + H2O <=> L-Aspartate + Ammonia (R00485, EC 3.5.1.1). Catalysed by L-asparaginase: ABED_1468.
Sulfate <=> Adenylyl sulfate. ATP + Sulfate <=> Diphosphate + Adenylyl sulfate (R00529, EC 2.7.7.4). Catalysed by sulfate adenylyltransferase subunit 1: ABED_1970; sulfate adenylyltransferase subunit 2: ABED_1969.
L-Asparagine <=> L-Aspartate. ATP + L-Aspartate + L-Glutamine + H2O <=> AMP + Diphosphate + L-Asparagine + L-Glutamate (R00578, EC 6.3.5.4). Catalysed by asparagine synthase (glutamine-hydrolysing): ABED_0045.
Ethanol <=> Acetaldehyde. Ethanol + NADP+ <=> Acetaldehyde + NADPH + H+ (R00746, EC 1.1.1.2). Catalysed by alcohol dehydrogenase (NADP+): ABED_0731.
5-Phosphoribosylamine <=> 5-Phospho-alpha-D-ribose 1-diphosphate. 5-Phosphoribosylamine + Diphosphate + L-Glutamate <=> L-Glutamine + 5-Phospho-alpha-D-ribose 1-diphosphate + H2O (R01072, EC 2.4.2.14). Catalysed by amidophosphoribosyltransferase: ABED_1894.
L-Leucine <=> 4-Methyl-2-oxopentanoate. L-Leucine + 2-Oxoglutarate <=> 4-Methyl-2-oxopentanoate + L-Glutamate (R01090, EC 2.6.1.42). Catalysed by branched-chain amino acid aminotransferase: ABED_0110.
Apo-[acyl-carrier protein] <=> Acyl-carrier protein. CoA + Apo-[acyl-carrier protein] <=> Adenosine 3',5'-bisphosphate + Acyl-carrier protein (R01625, EC 2.7.8.7). Catalysed by holo-[acyl-carrier protein] synthase: ABED_0202.
N-Acetylornithine <=> N-Acetyl-L-glutamate 5-semialdehyde. N-Acetylornithine + 2-Oxoglutarate <=> N-Acetyl-L-glutamate 5-semialdehyde + L-Glutamate (R02283, EC 2.6.1.11). Catalysed by acetylornithine/N-succinyldiaminopimelate aminotransferase: ABED_0242, ABED_1369.
5-Phosphoribosylamine <=> 5'-Phosphoribosylglycinamide. ATP + 5-Phosphoribosylamine + Glycine <=> ADP + Orthophosphate + 5'-Phosphoribosylglycinamide (R04144, EC 6.3.4.13). Catalysed by phosphoribosylamine---glycine ligase: ABED_1108.
5'-Phosphoribosylglycinamide <=> 5'-Phosphoribosyl-N-formylglycinamide. 10-Formyltetrahydrofolate + 5'-Phosphoribosylglycinamide <=> Tetrahydrofolate + 5'-Phosphoribosyl-N-formylglycinamide (R04325, EC 2.1.2.2). Catalysed by phosphoribosylglycinamide formyltransferase 1: ABED_2157.
5'-Phosphoribosyl-N-formylglycinamide <=> 2-(Formamido)-N1-(5'-phosphoribosyl)acetamidine. ATP + 5'-Phosphoribosyl-N-formylglycinamide + L-Glutamine + H2O <=> ADP + Orthophosphate + 2-(Formamido)-N1-(5'-phosphoribosyl)acetamidine + L-Glutamate (R04463, EC 6.3.5.3). Catalysed by phosphoribosylformylglycinamidine synthase subunit PurS: ABED_1917; phosphoribosylformylglycinamidine synthase subunit PurQ / glutaminase: ABED_1918; phosphoribosylformylglycinamidine synthase subunit PurL: ABED_1522.
2-(Formamido)-N1-(5'-phosphoribosyl)acetamidine <=> Aminoimidazole ribotide. ATP + 2-(Formamido)-N1-(5'-phosphoribosyl)acetamidine <=> ADP + Orthophosphate + Aminoimidazole ribotide (R04208, EC 6.3.3.1). Catalysed by phosphoribosylformylglycinamidine cyclo-ligase: ABED_0133.
5-Carboxyamino-1-(5-phospho-D-ribosyl)imidazole <=> 1-(5-Phospho-D-ribosyl)-5-amino-4-imidazolecarboxylate (R07405, EC 5.4.99.18). Catalysed by 5-(carboxyamino)imidazole ribonucleotide mutase: ABED_1790.
1-(5-Phospho-D-ribosyl)-5-amino-4-imidazolecarboxylate <=> 1-(5'-Phosphoribosyl)-5-amino-4-(N-succinocarboxamide)-imidazole. ATP + 1-(5-Phospho-D-ribosyl)-5-amino-4-imidazolecarboxylate + L-Aspartate <=> ADP + Orthophosphate + 1-(5'-Phosphoribosyl)-5-amino-4-(N-succinocarboxamide)-imidazole (R04591, EC 6.3.2.6). Catalysed by phosphoribosylaminoimidazole-succinocarboxamide synthase: ABED_1916.
1-(5'-Phosphoribosyl)-5-amino-4-(N-succinocarboxamide)-imidazole <=> 1-(5'-Phosphoribosyl)-5-amino-4-imidazolecarboxamide. 1-(5'-Phosphoribosyl)-5-amino-4-(N-succinocarboxamide)-imidazole <=> Fumarate + 1-(5'-Phosphoribosyl)-5-amino-4-imidazolecarboxamide (R04559, EC 4.3.2.2). Catalysed by adenylosuccinate lyase: ABED_0019.
1-(5'-Phosphoribosyl)-5-amino-4-imidazolecarboxamide <=> 1-(5'-Phosphoribosyl)-5-formamido-4-imidazolecarboxamide. 10-Formyltetrahydrofolate + 1-(5'-Phosphoribosyl)-5-amino-4-imidazolecarboxamide <=> Tetrahydrofolate + 1-(5'-Phosphoribosyl)-5-formamido-4-imidazolecarboxamide (R04560, EC 2.1.2.3). Catalysed by phosphoribosylaminoimidazolecarboxamide formyltransferase / IMP cyclohydrolase: ABED_1521.
5'-Phosphoribosylglycinamide <=> 5'-Phosphoribosyl-N-formylglycinamide. Formate + ATP + 5'-Phosphoribosylglycinamide <=> ADP + Orthophosphate + 5'-Phosphoribosyl-N-formylglycinamide (R06974, EC 6.3.1.21). Catalysed by phosphoribosylglycinamide formyltransferase 2: ABED_0137.
2-Octaprenyl-6-methoxy-1,4-benzoquinone <=> 2-Octaprenyl-3-methyl-6-methoxy-1,4-benzoquinone. 2-Octaprenyl-6-methoxy-1,4-benzoquinone + S-Adenosyl-L-methionine <=> 2-Octaprenyl-3-methyl-6-methoxy-1,4-benzoquinone + S-Adenosyl-L-homocysteine (R04990). Catalysed by demethylmenaquinone methyltransferase / 2-methoxy-6-polyprenyl-1,4-benzoquinol methylase: ABED_0399.
dTDP-6-deoxy-beta-L-talose <=> dTDP-L-rhamnose (R10279, EC 5.1.3.25). Catalysed by dTDP-L-rhamnose 4-epimerase: ABED_0634.
UDP-glucose <=> D-Glucose 1-phosphate. UTP + D-Glucose 1-phosphate <=> Diphosphate + UDP-glucose (R00289, EC 2.7.7.9). Catalysed by UTP--glucose-1-phosphate uridylyltransferase: ABED_0767.
Enzyme N6-(dihydrolipoyl)lysine + NAD+ <=> Enzyme N6-(lipoyl)lysine + NADH + H+ (R07618, EC 1.8.1.4). Catalysed by dihydrolipoyl dehydrogenase: ABED_1375.

Other genes on the map:
ABED_0277: putative glycerol-3-phosphate acyltransferase PlsX [K03621; EC 2.3.1.274]

Modules complete in this genome:
Valine/isoleucine biosynthesis, pyruvate => valine / 2-oxobutanoate => isoleucine (M00019)
Cysteine biosynthesis, serine => cysteine (M00021)
Shikimate pathway, phosphoenolpyruvate + erythrose-4P => chorismate (M00022)
Tryptophan biosynthesis, chorismate => tryptophan (M00023)
Histidine biosynthesis, PRPP => histidine (M00026)
Pantothenate biosynthesis, valine/L-aspartate => pantothenate (M00119)
Threonine biosynthesis, aspartate => homoserine => threonine (M00018)
Heme biosynthesis, plants and bacteria, glutamate => heme (M00121)
Leucine biosynthesis, 2-oxoisovalerate => 2-oxoisocaproate (M00432)
dTDP-L-Rha biosynthesis, Glc-1P => dTDP-L-Rha (M00793)

Related pathways:
Glycolysis / Gluconeogenesis; Citrate cycle (TCA cycle); Pentose phosphate pathway; Ubiquinone and other terpenoid-quinone biosynthesis; Arginine biosynthesis; Purine metabolism; Alanine, aspartate and glutamate metabolism; Glycine, serine and threonine metabolism; Monobactam biosynthesis; Cysteine and methionine metabolism; Valine, leucine and isoleucine degradation; Valine, leucine and isoleucine biosynthesis; Lysine biosynthesis; Carbapenem biosynthesis; Histidine metabolism; Tryptophan metabolism; Phenylalanine, tyrosine and tryptophan biosynthesis; Novobiocin biosynthesis; Cyanoamino acid metabolism; Starch and sucrose metabolism; Streptomycin biosynthesis; Polyketide sugar unit biosynthesis; Acarbose and validamycin biosynthesis; Glycerophospholipid metabolism; alpha-Linolenic acid metabolism; Glyoxylate and dicarboxylate metabolism; Butanoate metabolism; Riboflavin metabolism; Pantothenate and CoA biosynthesis; Porphyrin metabolism; Terpenoid backbone biosynthesis; Biosynthesis of various plant secondary metabolites; Biosynthesis of vancomycin group antibiotics
